One subsystem of Arabidopsis_thaliana_SEED_model (SysBioInra/RBApy), a genome-scale metabolic model of Arabidopsis thaliana: 15 reactions and 26 genes.
The model file names no subsystems; reactions are grouped by the subsystem or pathway that their identifiers have in BiGG, VMH, KEGG or MetaCyc, so a group may be only a fragment of its pathway.

- 2 H2O2 → 2 H2O + O2 in the cytosol_0. hydrogen-peroxide:hydrogen-peroxide oxidoreductase (EC 1.11.1.21, 1.11.1.6), encoded by CAT1 or CAT3 or CAT2.
- 2 H2O2 → 2 H2O + O2 in the peroxisome_0. hydrogen-peroxide:hydrogen-peroxide oxidoreductase (EC 1.11.1.21, 1.11.1.6), encoded by CAT1 or CAT3 or CAT2.
- O2 + Glycolate → H2O2 + Glyoxalate in the peroxisome_0. Glycolate oxygen 2 oxidoreductase x0 (EC 1.1.3.15), encoded by GOX3 or HAOX2 or HAOX1 or GOX1 or GOX2.
- D-threo-Isocitric acid ⇌ Succinate + Glyoxalate in the peroxisome_0. isocitrate glyoxylate lyase succinate forming x0 (EC 4.1.3.1), encoded by ICL.
- NAD + Formate → NADH + CO2 in the cytosol_0. Formate:NAD+ oxidoreductase (EC 1.17.1.9, 1.2.1.2), encoded by FDH.
- NAD + Formate → NADH + CO2 in the mitochondria_0. Formate:NAD+ oxidoreductase (EC 1.17.1.9, 1.2.1.2), encoded by FDH.
- NAD + Glycine + Tetrahydrofolate → NADH + CO2 + NH3 + 5-10-Methylenetetrahydrofolate in the mitochondria_0. glycine synthase (EC 1.4.4.2, 1.8.1.4, 2.1.2.10), encoded by AT1G11860 or (mtLPD2 or mtLPD1) or (GLDP1 or GLDP2) or (AT2G35120 or GDCH or AT1G32470).
- H2O + NAD + Glycolaldehyde ⇌ NADH + 2 H+ + Glycolate in the cytosol_0. glycolaldehyde:NAD+ oxidoreductase (EC 1.2.1.21), encoded by unknown gene.
- H2O + 2-Phosphoglycolate ⇌ Phosphate + Glycolate in the cytosol_0. 2-Phosphoglycolate phosphohydrolase (EC 3.1.3.18), encoded by PGLP1 or PGLP2 or AT5G36790.
- H2O + 2-Phosphoglycolate ⇌ Phosphate + Glycolate in the nucleus_0. 2-Phosphoglycolate phosphohydrolase (EC 3.1.3.18), encoded by PGLP1 or PGLP2 or AT5G36790.
- O2 + D-Ribulose 1,5-bisphosphate → 2 H+ + 3-Phosphoglycerate + 2-Phosphoglycolate in the stroma_0. D Ribulose 1 5 bisphosphate oxygenase d0 (EC 4.1.1.-, 4.1.1.39), encoded by rbcL or (RBCS1B or RBCS2B or RBCS1A or RBCS3B).
- H2O + 2-Phosphoglycolate ⇌ Phosphate + Glycolate in the stroma_0. 2-Phosphoglycolate phosphohydrolase (EC 3.1.3.18), encoded by PGLP1 or PGLP2 or AT5G36790.
- O2 + Glycolate → H2O2 + Glyoxalate in the stroma_0. Glycolate oxygen 2 oxidoreductase d0 (EC 1.1.3.15), encoded by GOX3 or HAOX2 or HAOX1 or GOX1 or GOX2.
- O2 + D-Ribulose 1,5-bisphosphate → 2 H+ + 3-Phosphoglycerate + 2-Phosphoglycolate in the peroxisome_0. D Ribulose 1 5 bisphosphate oxygenase x0 (EC 4.1.1.-, 4.1.1.39), encoded by RBCS1B or RBCS2B or RBCS1A or RBCS3B.
- D-threo-Isocitric acid ⇌ Succinate + Glyoxalate in the cytosol_0. isocitrate glyoxylate lyase succinate forming (EC 4.1.3.1), encoded by ICL.

Genes: CAT1, CAT3, CAT2, GOX3, HAOX2, HAOX1, GOX1, GOX2, FDH, AT1G11860, mtLPD2, mtLPD1, GLDP1, GLDP2, AT2G35120, GDCH, AT1G32470, PGLP1, PGLP2, AT5G36790, rbcL, RBCS1B, RBCS2B, RBCS1A, RBCS3B, ICL

Subsystem: Glyoxylate and dicarboxylate metabolism